# Polyketide sugar unit biosynthesis - Acinetobacter sp. LoGeW2-3
KEGG pathway acig00523
Organism: Acinetobacter sp. LoGeW2-3 (Prokaryotes > Bacteria > other Gammaproteobacteria > Acinetobacter)
Derived from the reference map by orthology, which does not show that the pathway is active here.
Only part of this genome's gene assignments is listed here.
Class: Metabolism > Metabolism of terpenoids and polyketides

[dTDP-L-Rha biosynthesis, Glc-1P => dTDP-L-Rha (module M00793, partly present)]
1) D-Glucose 1-phosphate => dTDP-glucose. dTTP + D-Glucose 1-phosphate <=> Diphosphate + dTDP-glucose (R02328, EC 2.7.7.24). Catalysed by glucose-1-phosphate thymidylyltransferase: rfbA (BS636_05715).
2) dTDP-glucose => dTDP-4-oxo-6-deoxy-D-glucose. dTDP-glucose <=> dTDP-4-oxo-6-deoxy-D-glucose + H2O (R06513, EC 4.2.1.46). Catalysed by dTDP-glucose 4,6-dehydratase: rfbB (BS636_02820), rfbB (BS636_05710).
3) dTDP-4-oxo-6-deoxy-D-glucose => dTDP-4-dehydro-beta-L-rhamnose. Reaction R06514.
4) dTDP-4-dehydro-beta-L-rhamnose => dTDP-L-rhamnose. Reaction R02777.
